One subsystem of Enterobacter-Hormaechei (paromita98/RECONSTRUCTION-OF-GENOME-SCALE-METABOLIC-MODEL), a genome-scale metabolic model of Enterobacter hormaechei: 3 reactions and 2 genes.

reaction | equation | compartment | EC | gene rule | PMID
L-phenylalanine:pyruvate aminotransferase | Pyruvate + L-Phenylalanine ⇌ L-Alanine + Phenylpyruvate | cytosol | 2.6.1.58 | - | -
L-tyrosine:pyruvate aminotransferase | Pyruvate + L-Tyrosine ⇌ L-Alanine + p-hydroxyphenylpyruvate | cytosol | 2.6.1.58 | - | -
L-Phenylalanine:2-oxoglutarate aminotransferase | 2-Oxoglutarate + L-Phenylalanine ⇌ L-Glutamate + Phenylpyruvate | cytosol | 2.6.1.57 | NZ_CP035385_1_1581564_1580377 or NZ_CP035385_1_326841_328031 | -

Subsystem: L-histidine degradation V